One subsystem of Clostridium difficile 630 (csbl/Jenior_CdifficileGENRE_2021), a genome-scale metabolic model of Clostridioides difficile 630: 9 reactions and 8 genes.
The model file names no subsystems; reactions are grouped by the subsystem or pathway that their identifiers have in BiGG, VMH, KEGG or MetaCyc, so a group may be only a fragment of its pathway.

reaction | equation | compartment | EC | gene rule | PMID
1-Deoxy-D-xylulose-5-phosphate isomeroreductase | NADPH + H+ + 1-deoxy-D-xylulose5-phosphate => NADP + 2-C-methyl-D-erythritol4-phosphate | cytosol | 1.1.1.267 | 272563.8.peg.2243 | -
CTP: 2-C-Methyl-D-erythritol 4-phosphate cytidylyltransferase | CTP + 2-C-methyl-D-erythritol4-phosphate => PPi + 4--cytidine5-diphospho-2-C-methyl-D-erythritol | cytosol | 2.7.7.60 | 272563.8.peg.56 | -
ATP:4-(Cytidine 5'-diphospho)-2-C-methyl-D-erythritol 2-phosphotransferase | ATP + 4--cytidine5-diphospho-2-C-methyl-D-erythritol => ADP + H+ + 2-phospho-4--cytidine5-diphospho-2-C-methyl-D-erythritol | cytosol | 2.7.1.148 | 272563.8.peg.3736 | -
2-Phospho-4-(cytidine 5'-diphospho)-2-C-methyl-D-erythritol CMP-lyase (cyclizing) | 2-phospho-4--cytidine5-diphospho-2-C-methyl-D-erythritol => CMP + 2-C-methyl-D-erythritol2-4-cyclodiphosphate | cytosol | 4.6.1.12 | 272563.8.peg.57 | -
(E)-4-hydroxy-3-methylbut-2-en-1-yl diphosphate reductase | NADH + H+ + 1-Hydroxy-2-methyl-2-butenyl 4-diphosphate => H2O + NAD + DMAPP | cytosol | 1.17.1.2 | 272563.8.peg.1908 | -
Geranyl-diphosphate synthase | Isopentenyldiphosphate + DMAPP => PPi + H+ + Geranyldiphosphate | cytosol | 2.5.1.1 | 272563.8.peg.1264 | -
Geranyl-diphosphate:isopentenyl-diphosphate geranyltrans-transferase | Isopentenyldiphosphate + Geranyldiphosphate => PPi + H+ + Farnesyldiphosphate | cytosol | 2.5.1.10 | 272563.8.peg.1264 or 272563.8.peg.1264 | -
Undecaprenyl diphosphate synthase | 8 Isopentenyldiphosphate + Farnesyldiphosphate => 8 PPi + 8 H+ + Bactoprenyl diphosphate | cytosol | 2.5.1.31 | 272563.8.peg.2248 or 272563.8.peg.2889 | -
isopentenyl-diphosphate:NAD+ oxidoreductase | NADH + H+ + 1-Hydroxy-2-methyl-2-butenyl 4-diphosphate => H2O + NAD + Isopentenyldiphosphate | cytosol | 1.17.1.2 | 272563.8.peg.1908 | -

Subsystem: Terpenoid backbone biosynthesis